Biosynthesis of amino acids - Cutibacterium acnes 6609
KEGG pathway pcn01230
Organism: Cutibacterium acnes 6609 (Prokaryotes > Bacteria > Actinomycetota > Cutibacterium)
Projected from a reference pathway through KEGG orthologs, so not all of it need apply to this organism.
Class: Pathway map

[Histidine biosynthesis, PRPP => histidine (module M00026, complete in this genome)]
1) 5-Phospho-alpha-D-ribose 1-diphosphate => 1-(5-Phospho-D-ribosyl)-ATP. 1-(5-Phospho-D-ribosyl)-ATP + Diphosphate <=> ATP + 5-Phospho-alpha-D-ribose 1-diphosphate (R01071, EC 2.4.2.17). Catalysed by ATP phosphoribosyltransferase: hisG (TIB1ST10_07285).
2) 1-(5-Phospho-D-ribosyl)-ATP => Phosphoribosyl-AMP. 1-(5-Phospho-D-ribosyl)-ATP + H2O <=> Phosphoribosyl-AMP + Diphosphate (R04035, EC 3.6.1.31). Catalysed by phosphoribosyl-ATP pyrophosphohydrolase: hisE (TIB1ST10_07290).
3) Phosphoribosyl-AMP => 5-(5-Phospho-D-ribosylaminoformimino)-1-(5-phosphoribosyl)-imidazole-4-carboxamide. Phosphoribosyl-AMP + H2O <=> 5-(5-Phospho-D-ribosylaminoformimino)-1-(5-phosphoribosyl)-imidazole-4-carboxamide (R04037, EC 3.5.4.19). Catalysed by phosphoribosyl-AMP cyclohydrolase: hisI (TIB1ST10_05780).
4) 5-(5-Phospho-D-ribosylaminoformimino)-1-(5-phosphoribosyl)-imidazole-4-carboxamide <=> N-(5'-Phospho-D-1'-ribulosylformimino)-5-amino-1-(5''-phospho-D-ribosyl)-4-imidazolecarboxamide (R04640, EC 5.3.1.16). Catalysed by phosphoribosyl isomerase A: TIB1ST10_05935.
5) N-(5'-Phospho-D-1'-ribulosylformimino)-5-amino-1-(5''-phospho-D-ribosyl)-4-imidazolecarboxamide => D-erythro-1-(Imidazol-4-yl)glycerol 3-phosphate. N-(5'-Phospho-D-1'-ribulosylformimino)-5-amino-1-(5''-phospho-D-ribosyl)-4-imidazolecarboxamide + L-Glutamine <=> D-erythro-1-(Imidazol-4-yl)glycerol 3-phosphate + 1-(5'-Phosphoribosyl)-5-amino-4-imidazolecarboxamide + L-Glutamate (R04558, EC 4.3.2.10). Catalysed by imidazole glycerol-phosphate synthase subunit HisF: TIB1ST10_07085; imidazole glycerol-phosphate synthase subunit HisH: TIB1ST10_05930.
6) D-erythro-1-(Imidazol-4-yl)glycerol 3-phosphate => 3-(Imidazol-4-yl)-2-oxopropyl phosphate. D-erythro-1-(Imidazol-4-yl)glycerol 3-phosphate <=> 3-(Imidazol-4-yl)-2-oxopropyl phosphate + H2O (R03457, EC 4.2.1.19). Catalysed by imidazoleglycerol-phosphate dehydratase: TIB1ST10_05925.
7) 3-(Imidazol-4-yl)-2-oxopropyl phosphate => L-Histidinol phosphate. L-Histidinol phosphate + 2-Oxoglutarate <=> 3-(Imidazol-4-yl)-2-oxopropyl phosphate + L-Glutamate (R03243, EC 2.6.1.9). Catalysed by histidinol-phosphate aminotransferase: TIB1ST10_00165, TIB1ST10_05920.
8) L-Histidinol phosphate => L-Histidinol. L-Histidinol phosphate + H2O <=> L-Histidinol + Orthophosphate (R03013, EC 3.1.3.15). Catalysed by histidinol-phosphatase: TIB1ST10_06515.
9) L-Histidinol => L-Histidinal. L-Histidinol + NAD+ <=> L-Histidinal + NADH + H+ (R03012, EC 1.1.1.23). Catalysed by histidinol dehydrogenase: hisD (TIB1ST10_05915).
10) L-Histidinal => L-Histidine. L-Histidinal + H2O + NAD+ <=> L-Histidine + NADH + H+ (R01163, EC 1.1.1.23). Catalysed by histidinol dehydrogenase: hisD.

[Glycolysis, core module involving three-carbon compounds (module M00002, complete in this genome)]
1) Glycerone phosphate <=> D-Glyceraldehyde 3-phosphate. D-Glyceraldehyde 3-phosphate <=> Glycerone phosphate (R01015, EC 5.3.1.1). Catalysed by triosephosphate isomerase (TIM): tpiA (TIB1ST10_04225).
2) D-Glyceraldehyde 3-phosphate <=> 3-Phospho-D-glyceroyl phosphate. D-Glyceraldehyde 3-phosphate + Orthophosphate + NAD+ <=> 3-Phospho-D-glyceroyl phosphate + NADH + H+ (R01061, EC 1.2.1.12). Catalysed by glyceraldehyde 3-phosphate dehydrogenase (phosphorylating): TIB1ST10_04215.
3) 3-Phospho-D-glyceroyl phosphate <=> 3-Phospho-D-glycerate. ATP + 3-Phospho-D-glycerate <=> ADP + 3-Phospho-D-glyceroyl phosphate (R01512, EC 2.7.2.3). Catalysed by phosphoglycerate kinase: TIB1ST10_04220.
4) 3-Phospho-D-glycerate <=> 2-Phospho-D-glycerate. 2-Phospho-D-glycerate <=> 3-Phospho-D-glycerate (R01518, EC 5.4.2.11). Catalysed by 2,3-bisphosphoglycerate-dependent phosphoglycerate mutase: TIB1ST10_01865, TIB1ST10_04180.
5) 2-Phospho-D-glycerate <=> Phosphoenolpyruvate. 2-Phospho-D-glycerate <=> Phosphoenolpyruvate + H2O (R00658, EC 4.2.1.11). Catalysed by enolase 1/2/3: eno (TIB1ST10_02810).
6) Phosphoenolpyruvate => Pyruvate. ATP + Pyruvate <=> ADP + Phosphoenolpyruvate (R00200, EC 2.7.1.40). Catalysed by pyruvate kinase: TIB1ST10_03970.

[Threonine biosynthesis, aspartate => homoserine => threonine (module M00018, complete in this genome)]
1) L-Aspartate => 4-Phospho-L-aspartate. ATP + L-Aspartate <=> ADP + 4-Phospho-L-aspartate (R00480, EC 2.7.2.4). Catalysed by aspartate kinase: TIB1ST10_10925.
2) 4-Phospho-L-aspartate => L-Aspartate 4-semialdehyde. L-Aspartate 4-semialdehyde + Orthophosphate + NADP+ <=> 4-Phospho-L-aspartate + NADPH + H+ (R02291, EC 1.2.1.11). Catalysed by aspartate-semialdehyde dehydrogenase: TIB1ST10_01635.
3) L-Aspartate 4-semialdehyde => L-Homoserine. L-Homoserine + NAD+ <=> L-Aspartate 4-semialdehyde + NADH + H+ (R01773, EC 1.1.1.3). Catalysed by homoserine dehydrogenase: TIB1ST10_06445. Alternatively: L-Homoserine + NADP+ <=> L-Aspartate 4-semialdehyde + NADPH + H+ (R01775, EC 1.1.1.3). Catalysed by homoserine dehydrogenase: TIB1ST10_06445.
4) L-Homoserine => O-Phospho-L-homoserine. ATP + L-Homoserine <=> ADP + O-Phospho-L-homoserine (R01771, EC 2.7.1.39). Catalysed by homoserine kinase: TIB1ST10_06435.
5) O-Phospho-L-homoserine => L-Threonine. O-Phospho-L-homoserine + H2O <=> L-Threonine + Orthophosphate (R01466, EC 4.2.3.1). Catalysed by threonine synthase: TIB1ST10_06440.

[Pentose phosphate pathway, non-oxidative phase, fructose-6P => ribose-5P (module M00007, complete in this genome)]
1) D-Fructose 6-phosphate + D-Glyceraldehyde 3-phosphate <=> D-Erythrose 4-phosphate + D-Xylulose 5-phosphate (R01067, EC 2.2.1.1). Catalysed by transketolase: TIB1ST10_11805.
2) D-Erythrose 4-phosphate + D-Fructose 6-phosphate <=> Sedoheptulose 7-phosphate + D-Glyceraldehyde 3-phosphate. Sedoheptulose 7-phosphate + D-Glyceraldehyde 3-phosphate <=> D-Erythrose 4-phosphate + D-Fructose 6-phosphate (R08575, EC 2.2.1.2). Catalysed by transaldolase: TIB1ST10_02320.
3) Sedoheptulose 7-phosphate + D-Glyceraldehyde 3-phosphate <=> D-Ribose 5-phosphate + D-Xylulose 5-phosphate (R01641, EC 2.2.1.1). Catalysed by transketolase: TIB1ST10_11805.
4) D-Xylulose 5-phosphate <=> D-Ribulose 5-phosphate. D-Ribulose 5-phosphate <=> D-Xylulose 5-phosphate (R01529, EC 5.1.3.1). Catalysed by ribulose-phosphate 3-epimerase: TIB1ST10_06155.
5) D-Ribulose 5-phosphate <=> D-Ribose 5-phosphate. D-Ribose 5-phosphate <=> D-Ribulose 5-phosphate (R01056, EC 5.3.1.6). Catalysed by ribose 5-phosphate isomerase B: TIB1ST10_08345, TIB1ST10_11835.

[Serine biosynthesis, glycerate-3P => serine (module M00020, complete in this genome)]
1) 3-Phospho-D-glycerate <=> 3-Phosphonooxypyruvate. 3-Phospho-D-glycerate + NAD+ <=> 3-Phosphonooxypyruvate + NADH + H+ (R01513, EC 1.1.1.95). Catalysed by D-3-phosphoglycerate dehydrogenase / 2-oxoglutarate reductase: TIB1ST10_06520.
2) 3-Phosphonooxypyruvate <=> O-Phospho-L-serine. O-Phospho-L-serine + 2-Oxoglutarate <=> 3-Phosphonooxypyruvate + L-Glutamate (R04173, EC 2.6.1.52). Catalysed by phosphoserine aminotransferase: TIB1ST10_02475.
3) O-Phospho-L-serine => L-Serine. O-Phospho-L-serine + H2O <=> L-Serine + Orthophosphate (R00582, EC 3.1.3.3). Catalysed by phosphoserine phosphatase: TIB1ST10_10425.

[Citrate cycle, first carbon oxidation, oxaloacetate => 2-oxoglutarate (module M00010, complete in this genome)]
1) Oxaloacetate + Acetyl-CoA => Citrate. Citrate + CoA <=> Acetyl-CoA + H2O + Oxaloacetate (R00351, EC 2.3.3.1). Catalysed by citrate synthase: TIB1ST10_07315, TIB1ST10_11580.
2) Citrate => Isocitrate. Citrate <=> cis-Aconitate + H2O (R01325, EC 4.2.1.3). Catalysed by aconitate hydratase: TIB1ST10_05445. Then: Isocitrate <=> cis-Aconitate + H2O (R01900, EC 4.2.1.3). Catalysed by aconitate hydratase: TIB1ST10_05445. Alternatively: Citrate <=> Isocitrate (R01324, EC 4.2.1.3). Catalysed by aconitate hydratase: TIB1ST10_05445.
3) Isocitrate => 2-Oxoglutarate. Isocitrate + NADP+ <=> Oxalosuccinate + NADPH + H+ (R01899, EC 1.1.1.42). Catalysed by isocitrate dehydrogenase: TIB1ST10_08935. Then: Oxalosuccinate <=> 2-Oxoglutarate + CO2 (R00268, EC 1.1.1.42). Catalysed by isocitrate dehydrogenase: TIB1ST10_08935. Alternatively: Isocitrate + NADP+ <=> 2-Oxoglutarate + CO2 + NADPH + H+ (R00267, EC 1.1.1.42). Catalysed by isocitrate dehydrogenase: TIB1ST10_08935.

[Proline biosynthesis, glutamate => proline (module M00015, complete in this genome)]
1) L-Glutamate => L-Glutamyl 5-phosphate. ATP + L-Glutamate <=> ADP + L-Glutamyl 5-phosphate (R00239, EC 2.7.2.11). Catalysed by glutamate 5-kinase: TIB1ST10_04300.
2) L-Glutamyl 5-phosphate => L-Glutamate 5-semialdehyde. L-Glutamate 5-semialdehyde + Orthophosphate + NADP+ <=> L-Glutamyl 5-phosphate + NADPH + H+ (R03313, EC 1.2.1.41). Catalysed by glutamate-5-semialdehyde dehydrogenase: TIB1ST10_04305.
3) L-Glutamate 5-semialdehyde => (S)-1-Pyrroline-5-carboxylate. L-Glutamate 5-semialdehyde <=> (S)-1-Pyrroline-5-carboxylate + H2O (R03314). Non-enzymatic.
4) (S)-1-Pyrroline-5-carboxylate => L-Proline. L-Proline + NADP+ <=> (S)-1-Pyrroline-5-carboxylate + NADPH + H+ (R01251, EC 1.5.1.2). Catalysed by pyrroline-5-carboxylate reductase: TIB1ST10_01640.

[Arginine biosynthesis, ornithine => arginine (module M00844, complete in this genome)]
1) Carbamoyl phosphate + L-Ornithine => L-Citrulline. Carbamoyl phosphate + L-Ornithine <=> Orthophosphate + L-Citrulline (R01398, EC 2.1.3.3). Catalysed by ornithine carbamoyltransferase: TIB1ST10_03015.
2) L-Citrulline + L-Aspartate => N-(L-Arginino)succinate. ATP + L-Citrulline + L-Aspartate <=> AMP + Diphosphate + N-(L-Arginino)succinate (R01954, EC 6.3.4.5). Catalysed by argininosuccinate synthase: TIB1ST10_11195.
3) N-(L-Arginino)succinate => L-Arginine + Fumarate. N-(L-Arginino)succinate <=> Fumarate + L-Arginine (R01086, EC 4.3.2.1). Catalysed by argininosuccinate lyase: TIB1ST10_06925.

[Lysine biosynthesis, succinyl-DAP pathway, aspartate => lysine (module M00016, partly present)]
1) L-Aspartate => 4-Phospho-L-aspartate. Reaction R00480 (TIB1ST10_10925), as in step 1 of module M00018.
2) 4-Phospho-L-aspartate => L-Aspartate 4-semialdehyde. Reaction R02291 (TIB1ST10_01635), as in step 2 of module M00018.
3) L-Aspartate 4-semialdehyde => (2S,4S)-4-Hydroxy-2,3,4,5-tetrahydrodipicolinate. L-Aspartate 4-semialdehyde + Pyruvate <=> (2S,4S)-4-Hydroxy-2,3,4,5-tetrahydrodipicolinate + H2O (R10147, EC 4.3.3.7). Catalysed by 4-hydroxy-tetrahydrodipicolinate synthase: TIB1ST10_03315, TIB1ST10_10175.
4) (2S,4S)-4-Hydroxy-2,3,4,5-tetrahydrodipicolinate => 2,3,4,5-Tetrahydrodipicolinate. 2,3,4,5-Tetrahydrodipicolinate + NAD+ + H2O <=> (2S,4S)-4-Hydroxy-2,3,4,5-tetrahydrodipicolinate + NADH + H+ (R04198, EC 1.17.1.8). Catalysed by 4-hydroxy-tetrahydrodipicolinate reductase: TIB1ST10_07570. Alternatively: 2,3,4,5-Tetrahydrodipicolinate + NADP+ + H2O <=> (2S,4S)-4-Hydroxy-2,3,4,5-tetrahydrodipicolinate + NADPH + H+ (R04199, EC 1.17.1.8). Catalysed by 4-hydroxy-tetrahydrodipicolinate reductase: TIB1ST10_07570.
5) 2,3,4,5-Tetrahydrodipicolinate => N-Succinyl-2-L-amino-6-oxoheptanedioate. Succinyl-CoA + 2,3,4,5-Tetrahydrodipicolinate + H2O <=> CoA + N-Succinyl-2-L-amino-6-oxoheptanedioate (R04365, EC 2.3.1.117). Catalysed by 2,3,4,5-tetrahydropyridine-2,6-dicarboxylate N-succinyltransferase: TIB1ST10_03260.
6) N-Succinyl-2-L-amino-6-oxoheptanedioate => N-Succinyl-LL-2,6-diaminoheptanedioate. Reaction R04475. No gene is listed for this step.
7) N-Succinyl-LL-2,6-diaminoheptanedioate => LL-2,6-Diaminoheptanedioate. N-Succinyl-LL-2,6-diaminoheptanedioate + H2O <=> Succinate + LL-2,6-Diaminoheptanedioate (R02734, EC 3.5.1.18). Catalysed by succinyl-diaminopimelate desuccinylase: TIB1ST10_03285.
8) LL-2,6-Diaminoheptanedioate <=> meso-2,6-Diaminoheptanedioate (R02735, EC 5.1.1.7). Catalysed by diaminopimelate epimerase: dapF (TIB1ST10_05235).
9) meso-2,6-Diaminoheptanedioate => L-Lysine. meso-2,6-Diaminoheptanedioate <=> L-Lysine + CO2 (R00451, EC 4.1.1.20). Catalysed by diaminopimelate decarboxylase: TIB1ST10_06450.

[Valine/isoleucine biosynthesis, pyruvate => valine / 2-oxobutanoate => isoleucine (module M00019, partly present)]
1) Pyruvate => (S)-2-Acetolactate. (S)-2-Acetolactate + CO2 <=> 2 Pyruvate (R00226, EC 2.2.1.6). Catalysed by acetolactate synthase I/III small subunit: TIB1ST10_07070.
2) (S)-2-Acetolactate <=> 3-Hydroxy-3-methyl-2-oxobutanoic acid (R05071, EC 1.1.1.86). Catalysed by ketol-acid reductoisomerase: TIB1ST10_07065.
3) 3-Hydroxy-3-methyl-2-oxobutanoic acid => (R)-2,3-Dihydroxy-3-methylbutanoate. (R)-2,3-Dihydroxy-3-methylbutanoate + NADP+ <=> 3-Hydroxy-3-methyl-2-oxobutanoic acid + NADPH + H+ (R04440, EC 1.1.1.86). Catalysed by ketol-acid reductoisomerase: TIB1ST10_07065.
Alternative to steps 2-3: (S)-2-Acetolactate => (R)-2,3-Dihydroxy-3-methylbutanoate. (R)-2,3-Dihydroxy-3-methylbutanoate + NADP+ <=> (S)-2-Acetolactate + NADPH + H+ (R04439, EC 1.1.1.86). Catalysed by ketol-acid reductoisomerase: TIB1ST10_07065.
4) (R)-2,3-Dihydroxy-3-methylbutanoate => 3-Methyl-2-oxobutanoic acid. Reaction R04441. No gene is listed for this step.
5) 3-Methyl-2-oxobutanoic acid <=> L-Valine. L-Valine + 2-Oxoglutarate <=> 3-Methyl-2-oxobutanoic acid + L-Glutamate (R01214, EC 2.6.1.42). Catalysed by branched-chain amino acid aminotransferase: TIB1ST10_07045.
6) New starting compound: 2-Oxobutanoate => (S)-2-Aceto-2-hydroxybutanoate. Pyruvate + 2-Oxobutanoate <=> (S)-2-Aceto-2-hydroxybutanoate + CO2 (R08648, EC 2.2.1.6). Catalysed by acetolactate synthase I/III small subunit: TIB1ST10_07070.
7) (S)-2-Aceto-2-hydroxybutanoate <=> (R)-3-Hydroxy-3-methyl-2-oxopentanoate (R05069, EC 1.1.1.86). Catalysed by ketol-acid reductoisomerase: TIB1ST10_07065.
8) (R)-3-Hydroxy-3-methyl-2-oxopentanoate => (R)-2,3-Dihydroxy-3-methylpentanoate. (R)-2,3-Dihydroxy-3-methylpentanoate + NADP+ <=> (R)-3-Hydroxy-3-methyl-2-oxopentanoate + NADPH + H+ (R05068, EC 1.1.1.86). Catalysed by ketol-acid reductoisomerase: TIB1ST10_07065.
9) (R)-2,3-Dihydroxy-3-methylpentanoate => (S)-3-Methyl-2-oxopentanoic acid. Reaction R05070. No gene is listed for this step.
10) (S)-3-Methyl-2-oxopentanoic acid <=> L-Isoleucine. L-Isoleucine + 2-Oxoglutarate <=> (S)-3-Methyl-2-oxopentanoic acid + L-Glutamate (R02199, EC 2.6.1.42). Catalysed by branched-chain amino acid aminotransferase: TIB1ST10_07045.

[Shikimate pathway, phosphoenolpyruvate + erythrose-4P => chorismate (module M00022, partly present)]
1) Phosphoenolpyruvate + D-Erythrose 4-phosphate => 2-Dehydro-3-deoxy-D-arabino-heptonate 7-phosphate. Phosphoenolpyruvate + D-Erythrose 4-phosphate + H2O <=> 2-Dehydro-3-deoxy-D-arabino-heptonate 7-phosphate + Orthophosphate (R01826, EC 2.5.1.54). Catalysed by 3-deoxy-7-phosphoheptulonate synthase: TIB1ST10_03750.
2) 2-Dehydro-3-deoxy-D-arabino-heptonate 7-phosphate => 3-Dehydroquinate. 2-Dehydro-3-deoxy-D-arabino-heptonate 7-phosphate <=> 3-Dehydroquinate + Orthophosphate (R03083, EC 4.2.3.4). Catalysed by 3-dehydroquinate synthase: TIB1ST10_06075.
3) 3-Dehydroquinate => 3-Dehydroshikimate. 3-Dehydroquinate <=> 3-Dehydroshikimate + H2O (R03084, EC 4.2.1.10). Catalysed by 3-dehydroquinate dehydratase II: TIB1ST10_08660.
4) 3-Dehydroshikimate => Shikimate. Reaction R02413. No gene is listed for this step.
5) Shikimate => Shikimate 3-phosphate. ATP + Shikimate <=> ADP + Shikimate 3-phosphate (R02412, EC 2.7.1.71). Catalysed by shikimate kinase: TIB1ST10_06070.
6) Shikimate 3-phosphate => 5-O-(1-Carboxyvinyl)-3-phosphoshikimate. Phosphoenolpyruvate + Shikimate 3-phosphate <=> Orthophosphate + 5-O-(1-Carboxyvinyl)-3-phosphoshikimate (R03460, EC 2.5.1.19). Catalysed by 3-phosphoshikimate 1-carboxyvinyltransferase: TIB1ST10_06500.
7) 5-O-(1-Carboxyvinyl)-3-phosphoshikimate => Chorismate. 5-O-(1-Carboxyvinyl)-3-phosphoshikimate <=> Chorismate + Orthophosphate (R01714, EC 4.2.3.5). Catalysed by chorismate synthase: TIB1ST10_06065.

[Ornithine biosynthesis, glutamate => ornithine (module M00028, partly present)]
1) L-Glutamate => N-Acetyl-L-glutamate. Acetyl-CoA + L-Glutamate <=> CoA + N-Acetyl-L-glutamate (R00259, EC 2.3.1.1). Catalysed by glutamate N-acetyltransferase / amino-acid N-acetyltransferase: TIB1ST10_06945.
2) N-Acetyl-L-glutamate => N-Acetyl-L-glutamate 5-phosphate. ATP + N-Acetyl-L-glutamate <=> ADP + N-Acetyl-L-glutamate 5-phosphate (R02649, EC 2.7.2.8). Catalysed by acetylglutamate kinase: TIB1ST10_06940.
3) N-Acetyl-L-glutamate 5-phosphate => N-Acetyl-L-glutamate 5-semialdehyde. N-Acetyl-L-glutamate 5-semialdehyde + Orthophosphate + NADP+ <=> N-Acetyl-L-glutamate 5-phosphate + NADPH + H+ (R03443, EC 1.2.1.38). Catalysed by N-acetyl-gamma-glutamyl-phosphate reductase: TIB1ST10_06950.
4) N-Acetyl-L-glutamate 5-semialdehyde => N-Acetylornithine. Reaction R02283. No gene is listed for this step.
5) N-Acetylornithine => L-Ornithine. N-Acetylornithine + L-Glutamate <=> L-Ornithine + N-Acetyl-L-glutamate (R02282, EC 2.3.1.35). Catalysed by glutamate N-acetyltransferase / amino-acid N-acetyltransferase: TIB1ST10_06945.

[Tryptophan biosynthesis, chorismate => tryptophan (module M00023, partly present)]
1) Chorismate => Anthranilate. Reaction R00985 or R00986. No gene is listed for this step.
2) Anthranilate => N-(5-Phospho-D-ribosyl)anthranilate. Reaction R01073. No gene is listed for this step.
3) N-(5-Phospho-D-ribosyl)anthranilate <=> 1-(2-Carboxyphenylamino)-1-deoxy-D-ribulose 5-phosphate (R03509, EC 5.3.1.24). Catalysed by phosphoribosyl isomerase A: TIB1ST10_05935.
4) 1-(2-Carboxyphenylamino)-1-deoxy-D-ribulose 5-phosphate => Indoleglycerol phosphate. 1-(2-Carboxyphenylamino)-1-deoxy-D-ribulose 5-phosphate <=> Indoleglycerol phosphate + CO2 + H2O (R03508, EC 4.1.1.48). Catalysed by indole-3-glycerol phosphate synthase: TIB1ST10_05800.
5) Indoleglycerol phosphate => L-Tryptophan. L-Serine + Indoleglycerol phosphate <=> L-Tryptophan + D-Glyceraldehyde 3-phosphate + H2O (R02722, EC 4.2.1.20). Catalysed by tryptophan synthase alpha chain: TIB1ST10_05810; tryptophan synthase beta chain: TIB1ST10_05805.

[Tyrosine biosynthesis, chorismate => HPP => tyrosine (module M00025, partly present)]
1) Chorismate <=> Prephenate (R01715, EC 5.4.99.5). Catalysed by chorismate mutase: TIB1ST10_09075.
2) Prephenate => 3-(4-Hydroxyphenyl)pyruvate. Prephenate + NAD+ <=> 3-(4-Hydroxyphenyl)pyruvate + CO2 + NADH + H+ (R01728, EC 1.3.1.12). Catalysed by prephenate dehydrogenase: TIB1ST10_06200.
3) 3-(4-Hydroxyphenyl)pyruvate => L-Tyrosine. L-Tyrosine + 2-Oxoglutarate <=> 3-(4-Hydroxyphenyl)pyruvate + L-Glutamate (R00734, EC 2.6.1.9). Catalysed by histidinol-phosphate aminotransferase: TIB1ST10_00165, TIB1ST10_05920.

[Cysteine biosynthesis, methionine => cysteine (module M00609, partly present)]
1) L-Methionine => S-Adenosyl-L-methionine. Orthophosphate + Diphosphate + S-Adenosyl-L-methionine <=> ATP + L-Methionine + H2O (R00177, EC 2.5.1.6). Catalysed by S-adenosylmethionine synthetase: TIB1ST10_06125, TIB1ST10_08145.
2) S-Adenosyl-L-methionine => S-Adenosyl-L-homocysteine. Reaction R10404. No gene is listed for this step.
3) S-Adenosyl-L-homocysteine => S-Ribosyl-L-homocysteine. S-Adenosyl-L-homocysteine + H2O <=> S-Ribosyl-L-homocysteine + Adenine (R00194, EC 3.2.2.9). Catalysed by adenosylhomocysteine nucleosidase: TIB1ST10_05610.
4) S-Ribosyl-L-homocysteine => L-Homocysteine. S-Ribosyl-L-homocysteine <=> (S)-4,5-Dihydroxypentane-2,3-dione + L-Homocysteine (R01291, EC 4.4.1.21). Catalysed by S-ribosylhomocysteine lyase: TIB1ST10_02300.
5) L-Homocysteine => L-Cystathionine. Reaction R10305. No gene is listed for this step.
6) L-Cystathionine => L-Cysteine. Reaction R01001. No gene is listed for this step.

[Formaldehyde assimilation, ribulose monophosphate pathway (module M00345, partly present)]
1) D-Ribulose 5-phosphate + Formaldehyde <=> D-arabino-Hex-3-ulose 6-phosphate. Reaction R05338. No gene is listed for this step.
2) D-arabino-Hex-3-ulose 6-phosphate <=> D-Fructose 6-phosphate. Reaction R05339. No gene is listed for this step.
3) D-Fructose 6-phosphate <=> D-Fructose 1,6-bisphosphate. ATP + D-Fructose 6-phosphate <=> ADP + D-Fructose 1,6-bisphosphate (R00756, EC 2.7.1.11). Catalysed by 6-phosphofructokinase 1: TIB1ST10_11545; 6-phosphofructokinase 2: TIB1ST10_00725; ATP-dependent phosphofructokinase / diphosphate-dependent phosphofructokinase: TIB1ST10_00465.
4) D-Fructose 1,6-bisphosphate <=> D-Glyceraldehyde 3-phosphate. D-Fructose 1,6-bisphosphate <=> Glycerone phosphate + D-Glyceraldehyde 3-phosphate (R01068, EC 4.1.2.13). Catalysed by fructose-bisphosphate aldolase, class I: TIB1ST10_10295; fructose-bisphosphate aldolase, class II: TIB1ST10_10235.

[Further reactions]
Phenylpyruvate => L-Phenylalanine. L-Phenylalanine + 2-Oxoglutarate <=> Phenylpyruvate + L-Glutamate (R00694, EC 2.6.1.9). Catalysed by histidinol-phosphate aminotransferase: TIB1ST10_00165, TIB1ST10_05920.
L-Serine => O-Acetyl-L-serine. L-Serine + Acetyl-CoA <=> O-Acetyl-L-serine + CoA (R00586, EC 2.3.1.30). Catalysed by serine O-acetyltransferase: TIB1ST10_09070.
D-Ribose 5-phosphate => 5-Phospho-alpha-D-ribose 1-diphosphate. ATP + D-Ribose 5-phosphate <=> AMP + 5-Phospho-alpha-D-ribose 1-diphosphate (R01049, EC 2.7.6.1). Catalysed by ribose-phosphate pyrophosphokinase: TIB1ST10_02735.
3-Methyl-2-oxobutanoic acid => alpha-Isopropylmalate. alpha-Isopropylmalate + CoA <=> Acetyl-CoA + 3-Methyl-2-oxobutanoic acid + H2O (R01213, EC 2.3.3.13). Catalysed by 2-isopropylmalate synthase: TIB1ST10_04845.
L-Glutamate => L-Glutamine. ATP + L-Glutamate + Ammonia <=> ADP + Orthophosphate + L-Glutamine (R00253, EC 6.3.1.2). Catalysed by glutamine synthetase: TIB1ST10_03420, TIB1ST10_03455.
L-Glutamine => L-Glutamate. 2 L-Glutamate + NADP+ <=> L-Glutamine + 2-Oxoglutarate + NADPH + H+ (R00114, EC 1.4.1.13). Catalysed by glutamate synthase (NADPH) large chain: TIB1ST10_05820; glutamate synthase (NADPH) small chain: TIB1ST10_05825.
Glycine <=> L-Serine. 5,10-Methylenetetrahydrofolate + Glycine + H2O <=> Tetrahydrofolate + L-Serine (R00945, EC 2.1.2.1). Catalysed by glycine hydroxymethyltransferase: TIB1ST10_01890.
L-Serine => Pyruvate. L-Serine <=> Pyruvate + Ammonia (R00220, EC 4.3.1.17). Catalysed by L-serine dehydratase: TIB1ST10_02030.
(S)-1-Pyrroline-5-carboxylate => L-Proline. L-Proline + NAD+ <=> (S)-1-Pyrroline-5-carboxylate + NADH + H+ (R01248, EC 1.5.1.2). Catalysed by pyrroline-5-carboxylate reductase: TIB1ST10_01640.
L-Histidinol => L-Histidine. L-Histidinol + 2 NAD+ + H2O <=> L-Histidine + 2 NADH + 2 H+ (R01158, EC 1.1.1.23). Catalysed by histidinol dehydrogenase: hisD.
L-Leucine <=> 4-Methyl-2-oxopentanoate. L-Leucine + 2-Oxoglutarate <=> 4-Methyl-2-oxopentanoate + L-Glutamate (R01090, EC 2.6.1.42). Catalysed by branched-chain amino acid aminotransferase: TIB1ST10_07045.

[Modules complete in this genome]
Serine biosynthesis, glycerate-3P => serine (M00020)
Cysteine biosynthesis, serine => cysteine (M00021)
Histidine biosynthesis, PRPP => histidine (M00026)
Citrate cycle, first carbon oxidation, oxaloacetate => 2-oxoglutarate (M00010)
Glycolysis, core module involving three-carbon compounds (M00002)
PRPP biosynthesis, ribose-5P => PRPP (M00005)
Pentose phosphate pathway, non-oxidative phase, fructose-6P => ribose-5P (M00007)
Proline biosynthesis, glutamate => proline (M00015)
Threonine biosynthesis, aspartate => homoserine => threonine (M00018)
Arginine biosynthesis, ornithine => arginine (M00844)
